A KEGG organism pathway
Organism: Candidatus Nitrotoga sp. AM1P (Prokaryotes > Bacteria > Betaproteobacteria > Nitrotoga) (part 2 of 2)
The steps and any description are KEGG's general ones. This genome's genes are matched to them by orthology.

[Further reactions]
* D-Mannose 6-phosphate <=> D-Mannose 1-phosphate (R01818, EC 5.4.2.8). Catalysed by phosphomannomutase / phosphoglucomutase: pgm_2 (W01_25520).
* D-Mannose 1-phosphate <=> GDP-mannose. GTP + D-Mannose 1-phosphate <=> Diphosphate + GDP-mannose (R00885, EC 2.7.7.13). Catalysed by mannose-1-phosphate guanylyltransferase / mannose-6-phosphate isomerase: xanB.
* Anthraniloyl-CoA <=> 2-Methylquinolin-4-ol. Anthraniloyl-CoA + 2 Malonyl-CoA <=> 2-Methylquinolin-4-ol + 3 CO2 + 3 CoA (R12049, EC 2.3.1.-). Catalysed by acyl carrier protein: acpP (W01_21370).
* Indoleglycerol phosphate <=> Indole. Indoleglycerol phosphate <=> Indole + D-Glyceraldehyde 3-phosphate (R02340, EC 4.2.1.20). Catalysed by tryptophan synthase alpha chain: trpA; tryptophan synthase beta chain: trpB.
* L-Methionine <=> S-Adenosyl-L-methionine. Orthophosphate + Diphosphate + S-Adenosyl-L-methionine <=> ATP + L-Methionine + H2O (R00177, EC 2.5.1.6). Catalysed by S-adenosylmethionine synthetase: metK_1 (W01_18400), metK_2 (W01_21470).
* Chorismate <=> Prephenate (R01715, EC 5.4.99.5). Catalysed by chorismate mutase / prephenate dehydratase: pheA (W01_07370).
* Prephenate <=> Phenylpyruvate. Prephenate <=> Phenylpyruvate + H2O + CO2 (R01373, EC 4.2.1.51). Catalysed by chorismate mutase / prephenate dehydratase: pheA.
* Phenylpyruvate <=> L-Phenylalanine. L-Phenylalanine + 2-Oxoglutarate <=> Phenylpyruvate + L-Glutamate (R00694, EC 2.6.1.1, 2.6.1.9). Catalysed by aspartate aminotransferase: aspC (W01_09650); histidinol-phosphate aminotransferase: hisC2_1, hisC2_2.
* L-Arogenate <=> L-Phenylalanine. L-Arogenate <=> L-Phenylalanine + H2O + CO2 (R00691, EC 4.2.1.51). Catalysed by chorismate mutase / prephenate dehydratase: pheA.
* L-Glutamate + L-Cysteine => gamma-L-Glutamyl-L-cysteine. ATP + L-Glutamate + L-Cysteine <=> ADP + Orthophosphate + gamma-L-Glutamyl-L-cysteine (R00894, EC 6.3.2.2). Catalysed by glutamate---cysteine ligase: gshA (W01_01520).
* L-Histidine => Hercynine. L-Histidine + 3 S-Adenosyl-L-methionine + H+ <=> Hercynine + 3 S-Adenosyl-L-homocysteine (R01169, EC 2.1.1.44). Catalysed by L-histidine Nalpha-methyltransferase: W01_06020.
* trans,trans-Farnesyl diphosphate <=> di-trans,poly-cis-Undecaprenyl diphosphate. trans,trans-Farnesyl diphosphate + 8 Isopentenyl diphosphate <=> di-trans,poly-cis-Undecaprenyl diphosphate + 8 Diphosphate (R06447, EC 2.5.1.31). Catalysed by undecaprenyl diphosphate synthase: uppS (W01_06710).
* trans,trans-Farnesyl diphosphate <=> all-trans-Octaprenyl diphosphate. trans,trans-Farnesyl diphosphate + 5 Isopentenyl diphosphate <=> all-trans-Octaprenyl diphosphate + 5 Diphosphate (R09248, EC 2.5.1.90). Catalysed by octaprenyl-diphosphate synthase: W01_04400.
* S-Farnesyl protein <=> Protein C-terminal S-farnesyl-L-cysteine. S-Farnesyl protein + H2O <=> Protein C-terminal S-farnesyl-L-cysteine + Peptide (R09845, EC 3.4.24.84). Catalysed by STE24 endopeptidase: W01_24550.
* Acyl-carrier protein + Malonyl-CoA <=> Malonyl-[acyl-carrier protein]. Malonyl-CoA + Acyl-carrier protein <=> CoA + Malonyl-[acyl-carrier protein] (R01626, EC 2.3.1.39). Catalysed by [acyl-carrier-protein] S-malonyltransferase: fabD (W01_24290).
* Acetyl-CoA <=> Malonyl-CoA. ATP + Acetyl-CoA + HCO3- <=> ADP + Orthophosphate + Malonyl-CoA (R00742, EC 6.4.1.2). Catalysed by acetyl-CoA carboxylase, biotin carboxylase subunit: fabG_1 (W01_17550); acetyl-CoA carboxylase carboxyl transferase subunit alpha: accA (W01_05100); acetyl-CoA carboxylase carboxyl transferase subunit beta: accD (W01_12750); acetyl-CoA carboxylase biotin carboxyl carrier protein: fabE (W01_17560).
* Acetate <=> Acetyl-CoA. ATP + Acetate + CoA <=> AMP + Diphosphate + Acetyl-CoA (R00235, EC 6.2.1.1). Catalysed by acetyl-CoA synthetase: acsA (W01_00220).
* Propanoyl-CoA + Acetyl-CoA <=> 2-Methylacetoacetyl-CoA. Propanoyl-CoA + Acetyl-CoA <=> CoA + 2-Methylacetoacetyl-CoA (R00927, EC 2.3.1.16). Catalysed by acetyl-CoA acyltransferase: fadA.
* Malonyl-CoA <=> Dodecanoyl-[acyl-carrier protein]. Malonyl-CoA + Acetyl-CoA <=> Dodecanoyl-[acyl-carrier protein] (R11671). Catalysed by 3-oxoacyl-[acyl-carrier protein] reductase: fabG_2 (W01_24280); enoyl-[acyl-carrier protein] reductase I: fabI (W01_00870); [acyl-carrier-protein] S-malonyltransferase: fabD.
* L-Aspartate <=> Oxaloacetate. L-Aspartate + 2-Oxoglutarate <=> Oxaloacetate + L-Glutamate (R00355, EC 2.6.1.1). Catalysed by aspartate aminotransferase: aspC.
* Pyruvate <=> Phosphoenolpyruvate. ATP + Pyruvate + H2O <=> AMP + Phosphoenolpyruvate + Orthophosphate (R00199, EC 2.7.9.2). Catalysed by pyruvate, water dikinase: ppsA (W01_06890).
* Pyruvate <=> Phosphoenolpyruvate. ATP + Pyruvate <=> ADP + Phosphoenolpyruvate (R00200, EC 2.7.1.40). Catalysed by pyruvate kinase: pykA (W01_17630), W01_18010.
* Pyruvate <=> Acetyl-CoA. Pyruvate + CoA + NAD+ <=> Acetyl-CoA + CO2 + NADH + H+ (R00209, EC 1.2.1.104). Catalysed by pyruvate dehydrogenase E1 component: aceE (W01_16740); dihydrolipoyl dehydrogenase: lpd, lpdA; pyruvate dehydrogenase E2 component (dihydrolipoyllysine-residue acetyltransferase): aceF (W01_16750).
* 4-Coumarate <=> 4-Hydroxystyrene. 4-Coumarate <=> 4-Hydroxystyrene + CO2 (R02952, EC 4.1.1.102). Catalysed by flavin prenyltransferase: ubiX.
* L-Tyrosine <=> 3-(4-Hydroxyphenyl)pyruvate. L-Tyrosine + 2-Oxoglutarate <=> 3-(4-Hydroxyphenyl)pyruvate + L-Glutamate (R00734, EC 2.6.1.1, 2.6.1.9). Catalysed by aspartate aminotransferase: aspC; histidinol-phosphate aminotransferase: hisC2_1, hisC2_2.
* Dimethylallyl diphosphate <=> tRNA containing 6-isopentenyladenosine. Dimethylallyl diphosphate + tRNA adenine <=> Diphosphate + tRNA containing 6-isopentenyladenosine (R01122, EC 2.5.1.75). Catalysed by tRNA dimethylallyltransferase: miaA (W01_07460).
* Dimethylallyl diphosphate <=> 1-Hydroxy-2-methyl-2-butenyl 4-diphosphate. Dimethylallyl diphosphate + 2 Oxidized ferredoxin + H2O <=> 1-Hydroxy-2-methyl-2-butenyl 4-diphosphate + 2 Reduced ferredoxin + 2 H+ (R08210, EC 1.17.7.4). Catalysed by 4-hydroxy-3-methylbut-2-en-1-yl diphosphate reductase: lytB.
* Menaquinone <=> Menaquinol. Menaquinone + H+ + NADH <=> Menaquinol + NAD+ (R02964, EC 1.6.5.2). Catalysed by NAD(P)H dehydrogenase (quinone): W01_08090.
* Phylloquinol <=> Phylloquinone. Phylloquinone + NADH + H+ <=> Phylloquinol + NAD+ (R03816, EC 1.6.5.2). Catalysed by NAD(P)H dehydrogenase (quinone): W01_08090.
* L-Valine <=> 3-Methyl-2-oxobutanoic acid. L-Valine + Pyruvate <=> 3-Methyl-2-oxobutanoic acid + L-Alanine (R01215, EC 2.6.1.66). Catalysed by alanine-synthesizing transaminase: W01_15370.
* 2-Oxoglutarate <=> Succinyl-CoA. 2-Oxoglutarate + CoA + NAD+ <=> Succinyl-CoA + CO2 + NADH + H+ (R08549, EC 1.2.1.105). Catalysed by 2-oxoglutarate dehydrogenase E1 component: sucA (W01_10880); dihydrolipoyl dehydrogenase: lpd, lpdA; 2-oxoglutarate dehydrogenase E2 component (dihydrolipoamide succinyltransferase): sucB (W01_10870).
* L-Glutamate <=> 2-Oxoglutarate. 2 L-Glutamate + NADP+ <=> L-Glutamine + 2-Oxoglutarate + NADPH + H+ (R00114, EC 1.4.1.13). Catalysed by glutamate synthase (NADPH) large chain: gltB (W01_13290); glutamate synthase (NADPH) small chain: gltD (W01_13300).
* L-Glutamate <=> L-Glutamyl 5-phosphate. ATP + L-Glutamate <=> ADP + L-Glutamyl 5-phosphate (R00239, EC 2.7.2.11). Catalysed by glutamate 5-kinase: proB (W01_13380).
* L-Glutamate <=> N-Acetyl-L-glutamate. Acetyl-CoA + L-Glutamate <=> CoA + N-Acetyl-L-glutamate (R00259, EC 2.3.1.1). Catalysed by glutamate N-acetyltransferase / amino-acid N-acetyltransferase: argJ (W01_17190); amino-acid N-acetyltransferase: argA (W01_19130).
* N-Acetyl-L-glutamate <=> N-Acetyl-L-glutamate 5-phosphate. ATP + N-Acetyl-L-glutamate <=> ADP + N-Acetyl-L-glutamate 5-phosphate (R02649, EC 2.7.2.8). Catalysed by acetylglutamate kinase: argB (W01_08650).
* Uroporphyrinogen I <=> Coproporphyrinogen I. Uroporphyrinogen I <=> Coproporphyrinogen I + 4 CO2 (R04972, EC 4.1.1.37). Catalysed by uroporphyrinogen decarboxylase: hemE.
* Heme <=> Biliverdin-IX-delta. Heme + 3 Reduced acceptor + 3 Oxygen <=> Biliverdin-IX-delta + CO + Fe2+ + 3 Acceptor + 3 H2O (R11816, EC 1.14.99.58). Catalysed by heme oxygenase (biliverdin-IX-beta and delta-forming): W01_08100.
* 3-Phospho-D-glycerate <=> 3-Phospho-D-glyceroyl phosphate. ATP + 3-Phospho-D-glycerate <=> ADP + 3-Phospho-D-glyceroyl phosphate (R01512, EC 2.7.2.3). Catalysed by phosphoglycerate kinase: pgk (W01_17620).
* 3-Phospho-D-glycerate <=> 3-Phosphonooxypyruvate. 3-Phospho-D-glycerate + NAD+ <=> 3-Phosphonooxypyruvate + NADH + H+ (R01513, EC 1.1.1.95). Catalysed by D-3-phosphoglycerate dehydrogenase / 2-oxoglutarate reductase: W01_07380.
* L-Serine <=> Pyruvate. L-Serine <=> Pyruvate + Ammonia (R00220, EC 4.3.1.19). Catalysed by threonine dehydratase: ilvA (W01_16720).
* L-Serine <=> O-Phospho-L-serine. O-Phospho-L-serine + H2O <=> L-Serine + Orthophosphate (R00582, EC 3.1.3.3). Catalysed by phosphoserine phosphatase: W01_23410.
* O-Phospho-L-serine <=> 3-Phosphonooxypyruvate. O-Phospho-L-serine + 2-Oxoglutarate <=> 3-Phosphonooxypyruvate + L-Glutamate (R04173, EC 2.6.1.52). Catalysed by phosphoserine aminotransferase: serC (W01_07390).
* L-Cystathionine <=> L-Homocysteine. L-Cystathionine + H2O <=> L-Homocysteine + Ammonia + Pyruvate (R01286, EC 4.4.1.13). Catalysed by cysteine-S-conjugate beta-lyase: PatB (W01_23120).
* L-Homocysteine <=> L-Methionine. 5-Methyltetrahydrofolate + L-Homocysteine <=> Tetrahydrofolate + L-Methionine (R00946, EC 2.1.1.13). Catalysed by 5-methyltetrahydrofolate--homocysteine methyltransferase: metH (W01_22570).
* 2-(2'-Methylthio)ethylmalic acid <=> 3-(2'-Methylthio)ethylmalic acid (R08620, EC 4.2.1.170). Catalysed by 3-isopropylmalate/(R)-2-methylmalate dehydratase large subunit: leuC.
* 2-Oxo-5-methylthiopentanoic acid <=> Homomethionine. 2-Oxo-5-methylthiopentanoic acid + L-Amino acid <=> Homomethionine + 2-Oxo acid (R08622, EC 2.6.1.-). Catalysed by branched-chain amino acid aminotransferase: ilvE.
* L-Homocysteine <=> L-Methionine. 5-Methyltetrahydropteroyltri-L-glutamate + L-Homocysteine <=> Tetrahydropteroyltri-L-glutamate + L-Methionine (R04405, EC 2.1.1.14). Catalysed by 5-methyltetrahydropteroyltriglutamate--homocysteine methyltransferase: metE (W01_00960).
* 2-Phospho-D-glycerate <=> Phosphoenolpyruvate. 2-Phospho-D-glycerate <=> Phosphoenolpyruvate + H2O (R00658, EC 4.2.1.11). Catalysed by enolase 1/2/3: eno (W01_02530).
* 2-Phospho-D-glycerate <=> 3-Phospho-D-glycerate (R01518, EC 5.4.2.12). Catalysed by 2,3-bisphosphoglycerate-independent phosphoglycerate mutase: gpmI (W01_12380).
* Ammonia <=> L-Glutamine. L-Glutamine + H2O <=> L-Glutamate + Ammonia (R00256, EC 6.3.5.5). Catalysed by carbamoyl-phosphate synthase large subunit: carB; carbamoyl-phosphate synthase small subunit: carA.
* L-Proline <=> (S)-1-Pyrroline-5-carboxylate. L-Proline + NAD+ <=> (S)-1-Pyrroline-5-carboxylate + NADH + H+ (R01248, EC 1.5.1.2). Catalysed by pyrroline-5-carboxylate reductase: proC (W01_16550).
* L-Proline <=> (S)-1-Pyrroline-5-carboxylate. L-Proline + NADP+ <=> (S)-1-Pyrroline-5-carboxylate + NADPH + H+ (R01251, EC 1.5.1.2). Catalysed by pyrroline-5-carboxylate reductase: proC.
* CDP-diacylglycerol <=> Phosphatidylserine. CDP-diacylglycerol + L-Serine <=> CMP + Phosphatidylserine (R01800, EC 2.7.8.8). Catalysed by CDP-diacylglycerol---serine O-phosphatidyltransferase: W01_21360.
* Phosphatidylserine <=> Phosphatidylethanolamine. Phosphatidylserine <=> Phosphatidylethanolamine + CO2 (R02055, EC 4.1.1.65). Catalysed by phosphatidylserine decarboxylase: psd (W01_21350).
* Phosphatidate <=> CDP-diacylglycerol. CTP + Phosphatidate <=> Diphosphate + CDP-diacylglycerol (R01799, EC 2.7.7.41). Catalysed by phosphatidate cytidylyltransferase: W01_06700.
* Phosphatidate <=> 1-Acyl-sn-glycerol 3-phosphate. Phosphatidate + CoA <=> 1-Acyl-sn-glycerol 3-phosphate + Acyl-CoA (R02241, EC 2.3.1.51). Catalysed by 1-acyl-sn-glycerol-3-phosphate acyltransferase: W01_13840, W01_18020.
* 1,2-Diacyl-sn-glycerol <=> Phosphatidate. ATP + 1,2-Diacyl-sn-glycerol <=> ADP + Phosphatidate (R02240, EC 2.7.1.107). Catalysed by diacylglycerol kinase (ATP): dgkA (W01_08880).
* Phosphatidylethanolamine <=> Phosphatidyl-N-methylethanolamine. S-Adenosyl-L-methionine + Phosphatidylethanolamine <=> S-Adenosyl-L-homocysteine + Phosphatidyl-N-methylethanolamine (R02056, EC 2.1.1.17). Catalysed by phosphatidylethanolamine/phosphatidyl-N-methylethanolamine N-methyltransferase: W01_19870.
* Phosphatidyl-N-methylethanolamine <=> Phosphatidyl-N-dimethylethanolamine. S-Adenosyl-L-methionine + Phosphatidyl-N-methylethanolamine <=> S-Adenosyl-L-homocysteine + Phosphatidyl-N-dimethylethanolamine (R03424, EC 2.1.1.71). Catalysed by phosphatidylethanolamine/phosphatidyl-N-methylethanolamine N-methyltransferase: W01_19870.
* Phosphatidyl-N-dimethylethanolamine <=> Phosphatidylcholine. S-Adenosyl-L-methionine + Phosphatidyl-N-dimethylethanolamine <=> S-Adenosyl-L-homocysteine + Phosphatidylcholine (R01320, EC 2.1.1.71). Catalysed by phosphatidylethanolamine/phosphatidyl-N-methylethanolamine N-methyltransferase: W01_19870.
* ADP <=> ATP. ATP + NDP <=> ADP + Nucleoside triphosphate (R00331, EC 2.7.4.6). Catalysed by nucleoside-diphosphate kinase: ndk (W01_05240).
* L-Glutamate 5-semialdehyde <=> L-Glutamyl 5-phosphate. L-Glutamate 5-semialdehyde + Orthophosphate + NADP+ <=> L-Glutamyl 5-phosphate + NADPH + H+ (R03313, EC 1.2.1.41). Catalysed by glutamate-5-semialdehyde dehydrogenase: proA (W01_22730).
* N-Acetyl-L-glutamate 5-semialdehyde <=> N-Acetyl-L-glutamate 5-phosphate. N-Acetyl-L-glutamate 5-semialdehyde + Orthophosphate + NADP+ <=> N-Acetyl-L-glutamate 5-phosphate + NADPH + H+ (R03443, EC 1.2.1.38). Catalysed by N-acetyl-gamma-glutamyl-phosphate reductase: argC (W01_25550).
* S-Adenosylmethioninamine + Putrescine <=> Spermidine. S-Adenosylmethioninamine + Putrescine <=> 5'-Methylthioadenosine + Spermidine (R01920, EC 2.5.1.16). Catalysed by spermidine synthase: W01_06880.
* sn-Glycerol 3-phosphate <=> Glycerone phosphate. sn-Glycerol 3-phosphate + NAD+ <=> Glycerone phosphate + NADH + H+ (R00842, EC 1.1.1.94). Catalysed by glycerol-3-phosphate dehydrogenase (NAD(P)+): gpsA (W01_12290).
* sn-Glycerol 3-phosphate <=> Glycerone phosphate. sn-Glycerol 3-phosphate + NADP+ <=> Glycerone phosphate + NADPH + H+ (R00844, EC 1.1.1.94). Catalysed by glycerol-3-phosphate dehydrogenase (NAD(P)+): gpsA.
* sn-Glycerol 3-phosphate <=> 1-Acyl-sn-glycerol 3-phosphate. Acyl phosphate + sn-Glycerol 3-phosphate <=> 1-Acyl-sn-glycerol 3-phosphate + Orthophosphate (R12241, EC 2.3.1.275). Catalysed by acyl phosphate:glycerol-3-phosphate acyltransferase: plsY (W01_20620).
* D-Ribulose 5-phosphate <=> D-Xylulose 5-phosphate (R01529, EC 5.1.3.1). Catalysed by ribulose-phosphate 3-epimerase: rpe_1 (W01_01100), rpe_2 (W01_13230).
* 2-Polyprenyl-6-methoxyphenol <=> 2-Polyprenyl-6-methoxy-1,4-benzoquinone. 2-Polyprenyl-6-methoxyphenol + Oxygen <=> 2-Polyprenyl-6-methoxy-1,4-benzoquinone + H2O (R08773, EC 1.14.13.-). Catalysed by 2-octaprenyl-6-methoxyphenol hydroxylase: W01_17010.
* 2-Polyprenyl-6-methoxy-1,4-benzoquinone <=> 2-Polyprenyl-3-methyl-6-methoxy-1,4-benzoquinone. 2-Polyprenyl-6-methoxy-1,4-benzoquinone + S-Adenosyl-L-methionine <=> 2-Polyprenyl-3-methyl-6-methoxy-1,4-benzoquinone + S-Adenosyl-L-homocysteine (R08774). Catalysed by demethylmenaquinone methyltransferase / 2-methoxy-6-polyprenyl-1,4-benzoquinol methylase: ubiE.
* 2-Polyprenyl-3-methyl-6-methoxy-1,4-benzoquinone <=> 2-Polyprenyl-3-methyl-5-hydroxy-6-methoxy-1,4-benzoquinone. 2-Polyprenyl-3-methyl-6-methoxy-1,4-benzoquinone + Reduced acceptor + Oxygen <=> 2-Polyprenyl-3-methyl-5-hydroxy-6-methoxy-1,4-benzoquinone + Acceptor + H2O (R08775, EC 1.14.13.-). Catalysed by 3-demethoxyubiquinol 3-hydroxylase: coq7.
* D-Fructose 6-phosphate <=> D-Fructose 1,6-bisphosphate. ATP + D-Fructose 6-phosphate <=> ADP + D-Fructose 1,6-bisphosphate (R00756, EC 2.7.1.11). Catalysed by ATP-dependent phosphofructokinase / diphosphate-dependent phosphofructokinase: pfp (W01_14700).
* D-Fructose 1,6-bisphosphate <=> Glycerone phosphate + D-Glyceraldehyde 3-phosphate (R01068, EC 4.1.2.13). Catalysed by fructose-bisphosphate aldolase, class I: W01_20120; fructose-bisphosphate aldolase, class II: fda (W01_17640).
* D-Glyceraldehyde 3-phosphate <=> Glycerone phosphate (R01015, EC 5.3.1.1). Catalysed by triosephosphate isomerase (TIM): tpiA (W01_09390).
* D-Glyceraldehyde 3-phosphate <=> 3-Phospho-D-glyceroyl phosphate. D-Glyceraldehyde 3-phosphate + Orthophosphate + NAD+ <=> 3-Phospho-D-glyceroyl phosphate + NADH + H+ (R01061, EC 1.2.1.12). Catalysed by glyceraldehyde 3-phosphate dehydrogenase (phosphorylating): gapA (W01_17610).
* D-Glyceraldehyde 3-phosphate + D-Fructose 6-phosphate <=> D-Erythrose 4-phosphate + D-Xylulose 5-phosphate. D-Fructose 6-phosphate + D-Glyceraldehyde 3-phosphate <=> D-Erythrose 4-phosphate + D-Xylulose 5-phosphate (R01067, EC 2.2.1.1). Catalysed by transketolase: tktA_1 (W01_17600), tktA_2 (W01_20150).
* D-Glyceraldehyde 3-phosphate + Sedoheptulose 7-phosphate <=> D-Xylulose 5-phosphate + D-Ribose 5-phosphate. Sedoheptulose 7-phosphate + D-Glyceraldehyde 3-phosphate <=> D-Ribose 5-phosphate + D-Xylulose 5-phosphate (R01641, EC 2.2.1.1). Catalysed by transketolase: tktA_1, tktA_2.
* D-Ribose 5-phosphate <=> 5-Phospho-alpha-D-ribose 1-diphosphate. ATP + D-Ribose 5-phosphate <=> AMP + 5-Phospho-alpha-D-ribose 1-diphosphate (R01049, EC 2.7.6.1). Catalysed by ribose-phosphate pyrophosphokinase: prs (W01_23000).
* D-Ribose 5-phosphate <=> D-Ribulose 5-phosphate (R01056, EC 5.3.1.6). Catalysed by ribose 5-phosphate isomerase A: rpiA (W01_16500).
* D-Glyceraldehyde 3-phosphate + Sedoheptulose 7-phosphate <=> D-Erythrose 4-phosphate + D-Fructose 6-phosphate. Sedoheptulose 7-phosphate + D-Glyceraldehyde 3-phosphate <=> D-Erythrose 4-phosphate + D-Fructose 6-phosphate (R08575, EC 2.2.1.2). Catalysed by transaldolase: tal_1 (W01_05620), tal_2 (W01_11700), tal_3 (W01_20170).
* D-Fructose 6-phosphate <=> D-Fructose 1,6-bisphosphate. D-Fructose 1,6-bisphosphate + H2O <=> D-Fructose 6-phosphate + Orthophosphate (R00762, EC 3.1.3.11). Catalysed by fructose-1,6-bisphosphatase I: fbp_1 (W01_12540).
* D-Fructose 6-phosphate <=> D-Fructose 1,6-bisphosphate. Diphosphate + D-Fructose 6-phosphate <=> Orthophosphate + D-Fructose 1,6-bisphosphate (R00764, EC 2.7.1.90). Catalysed by ATP-dependent phosphofructokinase / diphosphate-dependent phosphofructokinase: pfp.
* 2-Oxoadipate <=> Glutaryl-CoA. 2-Oxoadipate + CoA + NAD+ <=> Glutaryl-CoA + CO2 + NADH + H+ (R01933, EC 1.2.1.-). Catalysed by dihydrolipoyl dehydrogenase: lpd, lpdA; 2-oxoglutarate dehydrogenase E2 component (dihydrolipoamide succinyltransferase): sucB.
* Indole <=> L-Tryptophan. L-Serine + Indole <=> L-Tryptophan + H2O (R00674, EC 4.2.1.20). Catalysed by tryptophan synthase alpha chain: trpA; tryptophan synthase beta chain: trpB.
* L-Arginine <=> Agmatine. L-Arginine <=> Agmatine + CO2 (R00566, EC 4.1.1.19). Catalysed by arginine decarboxylase: W01_22780.
* Prephenate <=> 3-(4-Hydroxyphenyl)pyruvate. Prephenate + NAD+ <=> 3-(4-Hydroxyphenyl)pyruvate + CO2 + NADH + H+ (R01728, EC 1.3.1.12). Catalysed by prephenate dehydrogenase: W01_07340.
* Isocitrate <=> Oxalosuccinate. Isocitrate + NADP+ <=> Oxalosuccinate + NADPH + H+ (R01899, EC 1.1.1.42). Catalysed by isocitrate dehydrogenase: icd (W01_26200).
* Oxalosuccinate <=> 2-Oxoglutarate. Oxalosuccinate <=> 2-Oxoglutarate + CO2 (R00268, EC 1.1.1.42). Catalysed by isocitrate dehydrogenase: icd.
* (S)-Malate <=> Fumarate. (S)-Malate <=> Fumarate + H2O (R01082, EC 4.2.1.2). Catalysed by fumarate hydratase, class II: fumC (W01_05910).
* D-Glucose 1-phosphate <=> alpha-D-Glucose 6-phosphate (R00959, EC 5.4.2.2). Catalysed by phosphoglucomutase: pgm_1 (W01_20140); phosphomannomutase / phosphoglucomutase: pgm_2.
* alpha-D-Glucose 6-phosphate <=> beta-D-Glucose 6-phosphate (R02739, EC 5.1.3.15, 5.3.1.9). Catalysed by glucose-6-phosphate 1-epimerase: W01_23880; glucose-6-phosphate isomerase: pgi (W01_06990).
* beta-D-Glucose 6-phosphate <=> D-Glucono-1,5-lactone 6-phosphate. beta-D-Glucose 6-phosphate + NADP+ <=> D-Glucono-1,5-lactone 6-phosphate + NADPH + H+ (R02736, EC 1.1.1.363, 1.1.1.49). Catalysed by glucose-6-phosphate 1-dehydrogenase: zwf_1 (W01_05610), W01_11720, zwf_2 (W01_20180).
* D-Glucono-1,5-lactone 6-phosphate <=> 6-Phospho-D-gluconate. D-Glucono-1,5-lactone 6-phosphate + H2O <=> 6-Phospho-D-gluconate (R02035, EC 3.1.1.31). Catalysed by 6-phosphogluconolactonase: nagB (W01_01040).
* 6-Phospho-D-gluconate <=> D-Ribulose 5-phosphate. 6-Phospho-D-gluconate + NADP+ <=> D-Ribulose 5-phosphate + CO2 + NADPH + H+ (R01528, EC 1.1.1.44). Catalysed by 6-phosphogluconate dehydrogenase: W01_05590.
* 6-Phospho-D-gluconate <=> D-Ribulose 5-phosphate. 6-Phospho-D-gluconate + NAD+ <=> D-Ribulose 5-phosphate + CO2 + NADH + H+ (R10221, EC 1.1.1.343). Catalysed by 6-phosphogluconate dehydrogenase: W01_05590.
* beta-D-Glucose 6-phosphate <=> D-Glucono-1,5-lactone 6-phosphate. beta-D-Glucose 6-phosphate + NAD+ <=> D-Glucono-1,5-lactone 6-phosphate + NADH + H+ (R10907, EC 1.1.1.363). Catalysed by glucose-6-phosphate 1-dehydrogenase: zwf_1, W01_11720, zwf_2.
* alpha-D-Glucose 6-phosphate <=> beta-D-Fructose 6-phosphate (R02740, EC 5.3.1.9). Catalysed by glucose-6-phosphate isomerase: pgi.
* alpha-D-Glucose 6-phosphate <=> D-Fructose 6-phosphate (R13199, EC 5.3.1.9). Catalysed by glucose-6-phosphate isomerase: pgi.
* D-Glucose 1-phosphate <=> D-Glucose 6-phosphate (R08639, EC 5.4.2.2). Catalysed by phosphoglucomutase: pgm_1; phosphomannomutase / phosphoglucomutase: pgm_2.
* D-Glucose 6-phosphate <=> D-Glucose. ATP + D-Glucose <=> ADP + D-Glucose 6-phosphate (R00299, EC 2.7.1.2). Catalysed by glucokinase: glk (W01_05600).
* D-Glucose 6-phosphate <=> D-Fructose 6-phosphate (R00771, EC 5.3.1.9). Catalysed by glucose-6-phosphate isomerase: pgi.
* 1D-myo-Inositol 3-phosphate <=> myo-Inositol. 1D-myo-Inositol 3-phosphate + H2O <=> myo-Inositol + Orthophosphate (R01187, EC 3.1.3.25). Catalysed by myo-inositol-1(or 4)-monophosphatase: suhB (W01_23190).
* Starch <=> D-Glucose 1-phosphate. Starch + Orthophosphate <=> Amylose + D-Glucose 1-phosphate (R02111, EC 2.4.1.1). Catalysed by glycogen phosphorylase: glgP_1 (W01_20110), glgP_2 (W01_20770); 4-alpha-glucanotransferase: W01_11680; 4-alpha-glucanotransferase: W01_07030.
* L-Homoserine <=> O-Succinyl-L-homoserine. Succinyl-CoA + L-Homoserine <=> CoA + O-Succinyl-L-homoserine (R01777, EC 2.3.1.46). Catalysed by homoserine O-acetyltransferase/O-succinyltransferase: metX (W01_01750).
* Succinate <=> Succinyl-CoA. ATP + Succinate + CoA <=> ADP + Orthophosphate + Succinyl-CoA (R00405, EC 6.2.1.5). Catalysed by succinyl-CoA synthetase alpha subunit: sucD_2 (W01_14250); succinyl-CoA synthetase beta subunit: sucC_2 (W01_14260).
* Succinate <=> Fumarate. Quinone + Succinate <=> Hydroquinone + Fumarate (R02164, EC 1.3.5.1). Catalysed by succinate dehydrogenase flavoprotein subunit: sdhA (W01_10930); succinate dehydrogenase iron-sulfur subunit: sdhB (W01_10910); succinate dehydrogenase cytochrome b subunit: sdhC (W01_10950); succinate dehydrogenase membrane anchor subunit: sdhD (W01_10940).
* L-Threonine <=> 2-Oxobutanoate. L-Threonine <=> 2-Oxobutanoate + Ammonia (R00996, EC 4.3.1.19). Catalysed by threonine dehydratase: ilvA.
* Fe-coproporphyrin III <=> Coproporphyrin III. Fe-coproporphyrin III + 2 H+ <=> Coproporphyrin III + Fe2+ (R11329, EC 4.99.1.9). Catalysed by protoporphyrin/coproporphyrin ferrochelatase: hemH.
* Aminofructose 6-phosphate <=> Iminoerythrose 4-phosphate. Aminofructose 6-phosphate + D-Ribose 5-phosphate <=> Iminoerythrose 4-phosphate + Sedoheptulose 7-phosphate (R06590, EC 2.2.1.1). Catalysed by transketolase: tktA_1, tktA_2.
* AMP <=> ADP. ATP + AMP <=> 2 ADP (R00127, EC 2.7.4.3). Catalysed by adenylate kinase: adk (W01_14740).
* IMP <=> 1-(5'-Phosphoribosyl)-5-formamido-4-imidazolecarboxamide. IMP + H2O <=> 1-(5'-Phosphoribosyl)-5-formamido-4-imidazolecarboxamide (R01127, EC 3.5.4.10). Catalysed by phosphoribosylaminoimidazolecarboxamide formyltransferase / IMP cyclohydrolase: purH (W01_19940).
* IMP <=> Xanthosine 5'-phosphate. IMP + NAD+ + H2O <=> Xanthosine 5'-phosphate + NADH + H+ (R01130, EC 1.1.1.205). Catalysed by IMP dehydrogenase: guaB (W01_14450).
* Xanthosine 5'-phosphate <=> Xanthine. Xanthosine 5'-phosphate + Diphosphate <=> Xanthine + 5-Phospho-alpha-D-ribose 1-diphosphate (R02142, EC 2.4.2.8). Catalysed by hypoxanthine phosphoribosyltransferase: W01_05960.
* Xanthosine 5'-phosphate <=> Xanthosine. Xanthosine 5'-phosphate + H2O <=> Xanthosine + Orthophosphate (R02719, EC 3.1.3.5). Catalysed by 5'-nucleotidase: W01_25820; 5'/3'-nucleotidase: surE (W01_03350).
* Xanthosine <=> Xanthine. Xanthosine + Orthophosphate <=> Xanthine + alpha-D-Ribose 1-phosphate (R02297, EC 2.4.2.1). Catalysed by purine/pyrimidine-nucleoside phosphorylase: W01_21760.
* Sulfate <=> Adenylyl sulfate. ATP + Sulfate <=> Diphosphate + Adenylyl sulfate (R00529, EC 2.7.7.4). Catalysed by sulfate adenylyltransferase subunit 1: cysN (W01_24480); sulfate adenylyltransferase subunit 2: cysD (W01_24470); sulfate adenylyltransferase: cysC (W01_25970).
* L-Asparagine <=> L-Aspartate. ATP + L-Aspartate + L-Glutamine + H2O <=> AMP + Diphosphate + L-Asparagine + L-Glutamate (R00578, EC 6.3.5.4). Catalysed by asparagine synthase (glutamine-hydrolysing): asnB (W01_03680), W01_08260.
* (S)-Lactate <=> Pyruvate. (S)-Lactate + NAD+ <=> Pyruvate + NADH + H+ (R00703, EC 1.1.1.27). Catalysed by L-lactate dehydrogenase: ldh (W01_23730).
* Ethanol <=> Acetaldehyde. Ethanol + NAD+ <=> Acetaldehyde + NADH + H+ (R00754, EC 1.1.1.1). Catalysed by S-(hydroxymethyl)glutathione dehydrogenase / alcohol dehydrogenase: W01_04540.
* 5-Phosphoribosylamine <=> 5-Phospho-alpha-D-ribose 1-diphosphate. 5-Phosphoribosylamine + Diphosphate + L-Glutamate <=> L-Glutamine + 5-Phospho-alpha-D-ribose 1-diphosphate + H2O (R01072, EC 2.4.2.14). Catalysed by amidophosphoribosyltransferase: purF (W01_25580).
* L-Leucine <=> 4-Methyl-2-oxopentanoate. L-Leucine + 2-Oxoglutarate <=> 4-Methyl-2-oxopentanoate + L-Glutamate (R01090, EC 2.6.1.42). Catalysed by branched-chain amino acid aminotransferase: ilvE.
* beta-D-Glucose <=> beta-D-Glucose 6-phosphate. ATP + beta-D-Glucose <=> ADP + beta-D-Glucose 6-phosphate (R01600, EC 2.7.1.2). Catalysed by glucokinase: glk.
* Apo-[acyl-carrier protein] <=> Acyl-carrier protein. CoA + Apo-[acyl-carrier protein] <=> Adenosine 3',5'-bisphosphate + Acyl-carrier protein (R01625, EC 2.7.8.7). Catalysed by holo-[acyl-carrier protein] synthase: acpS (W01_04650).
* alpha-D-Glucose <=> alpha-D-Glucose 6-phosphate. ATP + alpha-D-Glucose <=> ADP + alpha-D-Glucose 6-phosphate (R01786, EC 2.7.1.2). Catalysed by glucokinase: glk.
* N-Acetylornithine <=> N-Acetyl-L-glutamate 5-semialdehyde. N-Acetylornithine + 2-Oxoglutarate <=> N-Acetyl-L-glutamate 5-semialdehyde + L-Glutamate (R02283, EC 2.6.1.11). Catalysed by acetylornithine/N-succinyldiaminopimelate aminotransferase: argD1 (W01_21790).
* 5-Phosphoribosylamine <=> 5'-Phosphoribosylglycinamide. ATP + 5-Phosphoribosylamine + Glycine <=> ADP + Orthophosphate + 5'-Phosphoribosylglycinamide (R04144, EC 6.3.4.13). Catalysed by phosphoribosylamine---glycine ligase: purD (W01_19930).
* 5'-Phosphoribosylglycinamide <=> 5'-Phosphoribosyl-N-formylglycinamide. 10-Formyltetrahydrofolate + 5'-Phosphoribosylglycinamide <=> Tetrahydrofolate + 5'-Phosphoribosyl-N-formylglycinamide (R04325, EC 2.1.2.2). Catalysed by phosphoribosylglycinamide formyltransferase 1: purN (W01_15150).
* 5'-Phosphoribosyl-N-formylglycinamide <=> 2-(Formamido)-N1-(5'-phosphoribosyl)acetamidine. ATP + 5'-Phosphoribosyl-N-formylglycinamide + L-Glutamine + H2O <=> ADP + Orthophosphate + 2-(Formamido)-N1-(5'-phosphoribosyl)acetamidine + L-Glutamate (R04463, EC 6.3.5.3). Catalysed by phosphoribosylformylglycinamidine synthase: purL (W01_06860).
* 2-(Formamido)-N1-(5'-phosphoribosyl)acetamidine <=> Aminoimidazole ribotide. ATP + 2-(Formamido)-N1-(5'-phosphoribosyl)acetamidine <=> ADP + Orthophosphate + Aminoimidazole ribotide (R04208, EC 6.3.3.1). Catalysed by phosphoribosylformylglycinamidine cyclo-ligase: purM (W01_15160).
* 5-Carboxyamino-1-(5-phospho-D-ribosyl)imidazole <=> 1-(5-Phospho-D-ribosyl)-5-amino-4-imidazolecarboxylate (R07405, EC 5.4.99.18). Catalysed by 5-(carboxyamino)imidazole ribonucleotide mutase: purE (W01_08740).
* 1-(5-Phospho-D-ribosyl)-5-amino-4-imidazolecarboxylate <=> 1-(5'-Phosphoribosyl)-5-amino-4-(N-succinocarboxamide)-imidazole. ATP + 1-(5-Phospho-D-ribosyl)-5-amino-4-imidazolecarboxylate + L-Aspartate <=> ADP + Orthophosphate + 1-(5'-Phosphoribosyl)-5-amino-4-(N-succinocarboxamide)-imidazole (R04591, EC 6.3.2.6). Catalysed by phosphoribosylaminoimidazole-succinocarboxamide synthase: purC (W01_08750).
* 1-(5'-Phosphoribosyl)-5-amino-4-(N-succinocarboxamide)-imidazole <=> 1-(5'-Phosphoribosyl)-5-amino-4-imidazolecarboxamide. 1-(5'-Phosphoribosyl)-5-amino-4-(N-succinocarboxamide)-imidazole <=> Fumarate + 1-(5'-Phosphoribosyl)-5-amino-4-imidazolecarboxamide (R04559, EC 4.3.2.2). Catalysed by adenylosuccinate lyase: purB (W01_20670).
* 1-(5'-Phosphoribosyl)-5-amino-4-imidazolecarboxamide <=> 1-(5'-Phosphoribosyl)-5-formamido-4-imidazolecarboxamide. 10-Formyltetrahydrofolate + 1-(5'-Phosphoribosyl)-5-amino-4-imidazolecarboxamide <=> Tetrahydrofolate + 1-(5'-Phosphoribosyl)-5-formamido-4-imidazolecarboxamide (R04560, EC 2.1.2.3). Catalysed by phosphoribosylaminoimidazolecarboxamide formyltransferase / IMP cyclohydrolase: purH.
* 5'-Phosphoribosylglycinamide <=> 5'-Phosphoribosyl-N-formylglycinamide. Formate + ATP + 5'-Phosphoribosylglycinamide <=> ADP + Orthophosphate + 5'-Phosphoribosyl-N-formylglycinamide (R06974, EC 6.3.1.21). Catalysed by phosphoribosylglycinamide formyltransferase 2: purT (W01_24860).
* 2-Octaprenyl-6-methoxy-1,4-benzoquinone <=> 2-Octaprenyl-3-methyl-6-methoxy-1,4-benzoquinone. 2-Octaprenyl-6-methoxy-1,4-benzoquinone + S-Adenosyl-L-methionine <=> 2-Octaprenyl-3-methyl-6-methoxy-1,4-benzoquinone + S-Adenosyl-L-homocysteine (R04990). Catalysed by demethylmenaquinone methyltransferase / 2-methoxy-6-polyprenyl-1,4-benzoquinol methylase: ubiE.
* 2-Octaprenyl-3-methyl-5-hydroxy-6-methoxy-1,4-benzoquinone <=> Ubiquinone-8. 2-Octaprenyl-3-methyl-5-hydroxy-6-methoxy-1,4-benzoquinone + S-Adenosyl-L-methionine <=> Ubiquinone-8 + S-Adenosyl-L-homocysteine (R05614, EC 2.1.1.64). Catalysed by 2-polyprenyl-6-hydroxyphenyl methylase / 3-demethylubiquinone-9 3-methyltransferase: ubiG.
* UDP-glucose <=> D-Glucose 1-phosphate. UTP + D-Glucose 1-phosphate <=> Diphosphate + UDP-glucose (R00289, EC 2.7.7.9). Catalysed by UTP--glucose-1-phosphate uridylyltransferase: galU (W01_05970).
* Prephytoene diphosphate <=> all-trans-Phytoene + Diphosphate (R07270, EC 2.5.1.32). Catalysed by 15-cis-phytoene synthase: W01_00790.
* Enzyme N6-(dihydrolipoyl)lysine + NAD+ <=> Enzyme N6-(lipoyl)lysine + NADH + H+ (R07618, EC 1.8.1.4). Catalysed by dihydrolipoyl dehydrogenase: lpd, lpdA.

[Other genes on the map]
* plsX (W01_24310): phosphate acyltransferase [K03621; EC 2.3.1.274]

Name of this pathway: Biosynthesis of secondary metabolites - Candidatus Nitrotoga sp. AM1P
KEGG pathway nim01110

[Modules complete in this genome]
* Valine/isoleucine biosynthesis, pyruvate => valine / 2-oxobutanoate => isoleucine (M00019)
* Cysteine biosynthesis, serine => cysteine (M00021)
* Shikimate pathway, phosphoenolpyruvate + erythrose-4P => chorismate (M00022)
* Tryptophan biosynthesis, chorismate => tryptophan (M00023)
* Histidine biosynthesis, PRPP => histidine (M00026)
* Ubiquinone biosynthesis, prokaryotes, chorismate (+ polyprenyl-PP) => ubiquinol (M00117)
* Threonine biosynthesis, aspartate => homoserine => threonine (M00018)
* Heme biosynthesis, plants and bacteria, glutamate => heme (M00121)
* Leucine biosynthesis, 2-oxoisovalerate => 2-oxoisocaproate (M00432)
* Siroheme biosynthesis, glutamyl-tRNA => siroheme (M00846)
* dTDP-L-Rha biosynthesis, Glc-1P => dTDP-L-Rha (M00793)

[Related pathways]
* Glycolysis / Gluconeogenesis; Citrate cycle (TCA cycle); Pentose phosphate pathway; Mycolic acid biosynthesis; Ubiquinone and other terpenoid-quinone biosynthesis; Arginine biosynthesis; Purine metabolism; Alanine, aspartate and glutamate metabolism; Glycine, serine and threonine metabolism; Monobactam biosynthesis; Cysteine and methionine metabolism; Valine, leucine and isoleucine degradation; Valine, leucine and isoleucine biosynthesis; Lysine biosynthesis; Carbapenem biosynthesis; Histidine metabolism; Tryptophan metabolism; Phenylalanine, tyrosine and tryptophan biosynthesis; Novobiocin biosynthesis; Starch and sucrose metabolism; Streptomycin biosynthesis; Polyketide sugar unit biosynthesis; Acarbose and validamycin biosynthesis; Glycerolipid metabolism; Glycerophospholipid metabolism; alpha-Linolenic acid metabolism; Glyoxylate and dicarboxylate metabolism; Butanoate metabolism; Riboflavin metabolism; Pantothenate and CoA biosynthesis; Porphyrin metabolism; Terpenoid backbone biosynthesis; Carotenoid biosynthesis; Biosynthesis of various plant secondary metabolites
